One subsystem of AGORA2 Streptococcus mutans NCTC 11060, a genome-scale metabolic model of Streptococcus mutans NCTC 11060, version 2.01: 6 reactions and 6 genes.

1. ATP:1D-Myo-Inositol-1, 3, 4, 6-Tetrakisphosphate 5-Phosphotransferase, EC 2.7.1.140
   ATP + myo-inositol 1,3,4,6-tetrakisphosphate(8-) → ADP + H+ + myo-inositol 1,3,4,5,6-pentakisphosphate(10-)  (cytosol)
   Genes: D821_RS03005 or D821_RS09060 or WP_002300865.1

2. myo-Inositol-hexakisphosphate 6-phosphohydrolase
   H2O + myo-inositol hexakisphosphate(12-) ⇌ myo-inositol 1,3,4,5,6-pentakisphosphate(10-) + phosphate  (cytosol)
   Genes: D821_RS03905

3. Myo-Inositol 1-Phosphatase, EC 3.1.3.25
   H2O + 1D-myo-inositol 1-phosphate(2-) → myo-inositol + phosphate  (cytosol)
   Genes: D821_RS04475

4. Myo-Inositol 3-Phosphatase, EC 3.1.3.25
   H2O + 1D-myo-inositol 3-phosphate(2-) → myo-inositol + phosphate  (cytosol)
   Genes: D821_RS04475

5. Myo-Inositol 4-Phosphatase, EC 3.1.3.25
   H2O + 1D-myo-inositol 4-phosphate(2-) → myo-inositol + phosphate  (cytosol)
   Genes: D821_RS04475

6. ATP:1-phosphatidyl-1D-myo-inositol-4-phosphate 5-phosphotransferase
   ATP + 1-phosphatidyl-1D-myo-inositol 4-phosphate(3-) ⇌ ADP + H+ + phosphatidylinositol 4,5-bisphosphate  (cytosol)
   Genes: WP_002266035.1

Genes: D821_RS03005, D821_RS09060, WP_002300865.1, D821_RS04475, D821_RS03905, WP_002266035.1

Subsystem: Inositol phosphate metabolism